The Consensus Genome-Scale Metabolic Model of Yeast (hongzhonglu/digital_cell_course): tRNA metabolism
Organism: Saccharomyces cerevisiae S288C
25 reactions and 26 genes.

1. arginyl-tRNA synthetase, EC 6.1.1.19
   ATP + L-arginine + tRNA(Arg) => AMP + Arg-tRNA(Arg) + diphosphate  (cytoplasm)
   Genes: YDR341C

2. Asparaginyl-tRNA synthetase, EC 6.1.1.22
   ATP + L-asparagine + tRNA(Asn) => AMP + Asn-tRNA(Asn) + diphosphate  (cytoplasm)
   Genes: DED81
   Evidence: PMID 9605503

3. Aspartyl-tRNA synthetase, EC 6.1.1.12
   ATP + L-aspartate + tRNA(Asp) => AMP + Asp-tRNA(Asp) + diphosphate  (cytoplasm)
   Genes: DPS1
   Evidence: PMID 3902099

4. cysteinyl-tRNA synthetase, EC 6.1.1.16
   ATP + L-cysteine + tRNA(Cys) => AMP + Cys-tRNA(Cys) + diphosphate  (cytoplasm)
   Genes: CRS1
   Evidence: PMID 9523015

5. glutaminyl-tRNA synthetase, EC 6.1.1.18
   ATP + L-glutamine + tRNA(Gln) => AMP + diphosphate + Gln-tRNA(Gln)  (cytoplasm)
   Genes: GLN4
   Evidence: PMID 2991203

6. glutamyl-tRNA synthetase, EC 6.1.1.17
   ATP + L-glutamate + tRNA(Glu) => AMP + diphosphate + Glu-tRNA(Glu)  (cytoplasm)
   Genes: GUS1

7. histidyl-tRNA synthetase, EC 6.1.1.21
   ATP + L-histidine + tRNA(His) => AMP + diphosphate + His-tRNA(His)  (cytoplasm)
   Genes: HTS1
   Evidence: PMID 1459448

8. isoleucyl-tRNA synthetase, EC 6.1.1.5
   ATP + L-isoleucine + tRNA(Ile) => AMP + diphosphate + Ile-tRNA(Ile)  (cytoplasm)
   Genes: ILS1
   Evidence: PMID 7619074

9. leucyl-tRNA synthetase, EC 6.1.1.4
   ATP + L-leucine + tRNA(Leu) => AMP + diphosphate + Leu-tRNA(Leu)  (cytoplasm)
   Genes: CDC60
   Evidence: PMID 9742237

10. lysyl-tRNA synthetase, EC 6.1.1.6
   ATP + L-lysine + tRNA(Lys) => AMP + diphosphate + Lys-tRNA(Lys)  (cytoplasm)
   Genes: KRS1
   Evidence: PMID 2903861

11. lysyl-tRNA synthetase, EC 6.1.1.6
   ATP + L-lysine + tRNA(Lys) => AMP + diphosphate + Lys-tRNA(Lys)  (mitochondrion)
   Genes: MSK1
   Evidence: PMID 2016746

12. methionyl-tRNA synthetase, EC 6.1.1.10
   ATP + L-methionine + tRNA(Met) => AMP + diphosphate + Met-tRNA(Met)  (cytoplasm)
   Genes: MES1
   Evidence: PMID 6304034

13. phenylalanyl-tRNA synthetase, EC 6.1.1.20
   ATP + L-phenylalanine + tRNA(Phe) => AMP + diphosphate + Phe-tRNA(Phe)  (cytoplasm)
   Genes: FRS2 and FRS1
   Evidence: PMID 3049607

14. prolyl-tRNA synthetase, EC 6.1.1.15
   ATP + L-proline + tRNA(Pro) => AMP + diphosphate + Pro-tRNA(Pro)  (cytoplasm)
   Genes: YHR020W
   Note: model.S(601,719) curated (PR #222)

15. seryl-tRNA synthetase, EC 6.1.1.11
   ATP + L-serine + tRNA(Ser) => AMP + diphosphate + Ser-tRNA(Ser)  (cytoplasm)
   Genes: SES1 or DIA4
   Evidence: PMID 3031581

16. threonyl-tRNA synthetase, EC 6.1.1.3
   ATP + L-threonine + tRNA(Thr) => AMP + diphosphate + Thr-tRNA(Thr)  (cytoplasm)
   Genes: THS1
   Evidence: PMID 2995918

17. tryptophanyl-tRNA synthetase, EC 6.1.1.2
   ATP + L-tryptophan + tRNA(Trp) => AMP + diphosphate + Trp-tRNA(Trp)  (cytoplasm)
   Genes: WRS1
   Evidence: PMID 9046085

18. tyrosyl-tRNA synthetase, EC 6.1.1.1
   ATP + L-tyrosine + tRNA(Tyr) => AMP + diphosphate + Tyr-tRNA(Tyr)  (mitochondrion)
   Genes: MSY1
   Evidence: PMID 3315228

19. valyl-tRNA synthetase, EC 6.1.1.9
   ATP + L-valine + tRNA(Val) => AMP + diphosphate + Val-tRNA(Val)  (cytoplasm)
   Genes: VAS1
   Evidence: PMID 3294828

20. valyl-tRNA synthetase, EC 6.1.1.9
   ATP + L-valine + tRNA(Val) => AMP + diphosphate + Val-tRNA(Val)  (mitochondrion)
   Genes: VAS1
   Evidence: PMID 3294828

21. D-aminoacyl-tRNA deacylase (DTD) (EC 3.1.1.96) (D-tyrosyl-tRNA(Tyr) deacylase) (Gly-tRNA(Ala) deacylase) (EC 3.1.1.-)
   H2O + Glycyl-tRNA(Ala) <=> H+ + L-glycine + tRNA(Ala)  (cytoplasm)
   Genes: DTD1
   Note: added after new annotation (PR #142) | model.S(601,3584) curated (PR #222)

22. glycyl-tRNA synthetase, EC 6.1.1.14
   ATP + L-glycine + tRNA(Gly) => AMP + diphosphate + Gly-tRNA(Gly)  (cytoplasm)
   Genes: GRS1 or GRS2
   Evidence: PMID 10874035

23. alanyl-tRNA synthetase, EC 6.1.1.7
   ATP + L-alanine + tRNA(Ala) => Ala-tRNA(Ala) + AMP + diphosphate  (cytoplasm)
   Genes: ALA1
   Evidence: PMID 7761427

24. D-aminoacyl-tRNA deacylase (DTD) (EC 3.1.1.96) (D-tyrosyl-tRNA(Tyr) deacylase) (Gly-tRNA(Ala) deacylase) (EC 3.1.1.-)
   H2O + D-tyrosyl-tRNA(Tyr) <=> H+ + tRNA(Tyr) + D-tyrosine  (cytoplasm)
   Genes: DTD1
   Note: added after new annotation (PR #142)

25. tyrosyl-tRNA synthetase, EC 6.1.1.1
   ATP + L-tyrosine + tRNA(Tyr) => AMP + diphosphate + Tyr-tRNA(Tyr)  (cytoplasm)
   Genes: TYS1
   Evidence: PMID 8509419

Genes: ALA1, YDR341C, DED81, DPS1, CRS1, GLN4, GUS1, GRS1, GRS2, HTS1, ILS1, CDC60, KRS1, MSK1, MES1, FRS2, FRS1, YHR020W, SES1, DIA4, THS1, WRS1, TYS1, MSY1, VAS1, DTD1